Cell wall biosynthesis in Fusobacterium nucleatum subsp animalis 3 1 33
Subsystem of AGORA2 Fusobacterium nucleatum subsp animalis 3 1 33, a genome-scale metabolic model of Fusobacterium nucleatum subsp animalis 3 1 33, version 2.01. It holds 20 reactions and 19 genes.

1. Ethanolamine ammonia-lyase, EC 4.3.1.7
   Ethanolamine -> Acetaldehyde + Ammonium  (cytosol)
   Genes: 469603.3.peg.1410 and 469603.3.peg.1411
   Rhea 15316; KEGG R00749; MetaNetX MNXR97968

2. glucosamine-1-phosphate N-acetyltransferase, EC 2.3.1.157
   Acetyl-CoA + D-Glucosamine 1-phosphate -> N-Acetyl-D-glucosamine 1-phosphate + CoA + H+  (cytosol)
   Genes: 469603.3.1712_5_4.peg or 469603.3.1713_5_4.peg
   MetaNetX MNXR2417

3. Hexadecanoyl(palmitoyl)-glycerol-3-phosphate O-acyltransferase
   Glycerol 3-phosphate + fa6coa,Iso-C16:0 CoA Isohexadecanoyl-CoA <-> 1-hexadecanoyl-sn-glycerol 3-phosphate + CoA  (cytosol)
   Genes: 469603.3.peg.2009 and 469603.3.peg.831
   MetaNetX MNXR80496

4. phosphoglucosamine mutase, EC 5.4.2.10
   D-Glucosamine 1-phosphate <-> D-Glucosamine 6-phosphate  (cytosol)
   Genes: 469603.3.367_3.peg or 469603.3.808_3.peg
   MetaNetX MNXR4183

5. Stearoyl-glycerol-3-phosphate O-acyltransferase
   Glycerol 3-phosphate + Stearoyl-CoA (n-C18:0CoA) -> 1-octadecanoyl-sn-glycerol 3-phosphate + CoA  (cytosol)
   Genes: 469603.3.peg.2009 and 469603.3.peg.831
   MetaNetX MNXR92341

6. Tetradecanoyl-CoA(myristoyl)-glycerol-3-phosphate O-acyltransferase
   Glycerol 3-phosphate + Tetradecanoyl-CoA (n-C14:0CoA) <-> 1-tetradecanoyl-sn-glycerol 3-phosphate + CoA  (cytosol)
   Genes: 469603.3.peg.2009 and 469603.3.peg.831
   MetaNetX MNXR28660

7. DTDP-4-Dehydrorhamnose 3, 5-Epimerase, EC 5.1.3.13
   dTDP-4-dehydro-6-deoxy-alpha-D-glucose(2-) -> dTDP-4-dehydro-6-deoxy-L-mannose(2-)  (cytosol)
   Genes: 469603.3.peg.1069
   MetaNetX MNXR74752

8. UDP-N-acetylenolpyruvoylglucosamine reductase, EC 1.1.1.158
   H+ + NADPH + UDP-N-acetyl-3-O-(1-carboxyvinyl)-D-glucosamine -> NADP+ + UDP-N-acetylmuramate  (cytosol)
   Genes: 469603.3.peg.1259
   MetaNetX MNXR55988

9. UDP-N-acetylmuramoyl-L-alanine synthetase, EC 6.3.2.8
   L-alanine + ATP + UDP-N-acetylmuramate -> ADP + H+ + phosphate + UDP-N-acetylmuramoyl-L-alanine  (cytosol)
   Genes: 469603.3.peg.1260
   MetaNetX MNXR55986

10. UDP-N-acetylmuramoyl-L-alanyl-D-glutamate synthetase, EC 6.3.2.9
   ATP + D-Glutamate + UDP-N-acetylmuramoyl-L-alanine -> ADP + H+ + phosphate + UDP-N-acetylmuramoyl-L-alanyl-D-glutamate  (cytosol)
   Genes: 469603.3.peg.1262
   MetaNetX MNXR5205

11. UDP-N-acetylmuramoyl-L-alanyl-D-glutamyl-meso-2,6-diaminopimelate synthetase, EC 6.3.2.13
   meso-2,6-Diaminoheptanedioate + ATP + UDP-N-acetylmuramoyl-L-alanyl-D-glutamate -> ADP + H+ + phosphate + UDP-N-acetylmuramoyl-L-alanyl-D-gamma-glutamyl-meso-2,6-diaminopimelate  (cytosol)
   Genes: 469603.3.peg.219
   MetaNetX MNXR5186

12. UDP-N-acetylmuramoyl-L-alanyl-D-glutamyl-meso-2,6-diaminopimeloyl-D-alanyl-D-alanine synthetase, EC 6.3.2.15
   D-Alanyl-D-alanine + ATP + UDP-N-acetylmuramoyl-L-alanyl-D-gamma-glutamyl-meso-2,6-diaminopimelate -> ADP + H+ + phosphate + UDP-N-acetylmuramoyl-L-alanyl-D-glutamyl-meso-2,6-diaminopimeloyl-D-alanyl-D-alanine  (cytosol)
   Genes: 469603.3.peg.1265
   MetaNetX MNXR5251

13. phospho-N-acetylmuramoyl-pentapeptide-transferase (meso-2,6-diaminopimelate), EC 2.7.8.13
   Undecaprenyl phosphate + UDP-N-acetylmuramoyl-L-alanyl-D-glutamyl-meso-2,6-diaminopimeloyl-D-alanyl-D-alanine -> Undecaprenyl-diphospho-N-acetylmuramoyl-L-alanyl-D-glutamyl-meso-2,6-diaminopimeloyl-D-alanyl-D-alanine + UMP  (cytosol)
   Genes: 469603.3.peg.1263
   MetaNetX MNXR4101

14. UDP-N-acetylglucosamine-N-acetylmuramyl-(pentapeptide)pyrophosphoryl-undecaprenol N-acetylglucosamine transferase, EC 2.4.1.227
   UDP-N-acetyl-alpha-D-glucosamine(2-) + Undecaprenyl-diphospho-N-acetylmuramoyl-L-alanyl-D-glutamyl-meso-2,6-diaminopimeloyl-D-alanyl-D-alanine -> H+ + Undecaprenyl-diphospho-N-acetylmuramoyl-(N-acetylglucosamine)-L-ala-D-glu-meso-2,6-diaminopimeloyl-D-ala-D-ala + UDP  (cytosol)
   Genes: 469603.3.peg.1261
   MetaNetX MNXR55985

15. Peptidoglycan subunit synthesis
   Peptidoglycan polymer (n-1 subunits) + H+ + Undecaprenyl-diphospho-N-acetylmuramoyl-(N-acetylglucosamine)-L-ala-D-glu-meso-2,6-diaminopimeloyl-D-ala-D-ala -> Peptidoglycan polymer (n subunits) + CO2 + Undecaprenyl diphosphate  (cytosol)
   Genes: 469603.3.peg.840
   MetaNetX MNXR67415

16. undecaprenyl-diphosphatase, EC 3.6.1.27
   H2O + Undecaprenyl diphosphate -> H+ + phosphate + Undecaprenyl phosphate  (cytosol)
   Genes: 469603.3.peg.1070
   MetaNetX MNXR55989

17. phospho-N-acetylmuramoyl-pentapeptide-transferase (gamma-glutamate), EC 2.7.8.13
   UDP-N-acetylmuramoyl-L-alanyl-gamma-D-glutamyl-L-lysyl-D-alanyl-D-alanine + Undecaprenyl phosphate -> Undecaprenyl-diphospho-N-acetylmuramoyl-L-alanyl-gamma-D-glutamyl-L-lysyl-D-alanyl-D-alanine + UMP  (cytosol)
   Genes: 469603.3.peg.1263
   MetaNetX MNXR55822

18. UDP-N-acetylglucosamine-N-acetylmuramyl-(pentapeptide)pyrophosphoryl-undecaprenol N-acetylglucosamine transferase, EC 2.4.1.227
   Undecaprenyl-diphospho-N-acetylmuramoyl-L-alanyl-gamma-D-glutamyl-L-lysyl-D-alanyl-D-alanine + UDP-N-acetyl-alpha-D-glucosamine(2-) -> H+ + Undecaprenyl-diphospho-N-acetylmuramoyl-(N-acetylglucosamine)-L-alanyl-gamma-D-glutamyl-L-lysyl-D-alanyl-D-alanine + UDP  (cytosol)
   Genes: 469603.3.peg.1261
   MetaNetX MNXR55984

19. Undecaprenyl diphosphate synthase, EC 2.5.1.31
   Farnesyl diphosphate + 8 Isopentenyl diphosphate -> 8 Diphosphate + Undecaprenyl diphosphate  (cytosol)
   MetaNetX MNXR55990

20. URFGTT, EC 2.1.1.-
   2-Octaprenyl-6-methoxy-1,4-benzoquinone + S-Adenosyl-L-methionine -> 2-Octaprenyl-3-methyl-6-methoxy-1,4-benzoquinone + S-Adenosyl-L-homocysteine + H+  (cytosol)
   Genes: 469603.3.1384_13.peg
   MetaNetX MNXR56039

Genes: 469603.3.peg.1410, 469603.3.peg.1411, 469603.3.1712_5_4.peg, 469603.3.1713_5_4.peg, 469603.3.peg.2009, 469603.3.peg.831, 469603.3.peg.1263, 469603.3.peg.840, 469603.3.367_3.peg, 469603.3.808_3.peg, 469603.3.peg.1069, 469603.3.peg.219, 469603.3.peg.1261, 469603.3.peg.1262, 469603.3.peg.1260, 469603.3.peg.1259, 469603.3.peg.1070, 469603.3.peg.1265, 469603.3.1384_13.peg